Butanoate metabolism in Escherichia coli P0304777 9
Subsystem of AGORA2 Escherichia coli P0304777 9, a genome-scale metabolic model of Escherichia coli P0304777 9, version 2.01. It holds 9 reactions and 10 genes.

1. (S)-3-Hydroxybutanoyl-coa[c] 3-epimerase, EC 5.1.2.3
   (S)-3-hydroxybutanoyl-CoA(4-) ⇌ (R)-3-hydroxybutanoyl-CoA(4-)  (cytosol)
   Genes: ECP03047779_RS12525 or ECP03047779_RS20535
   MetaNetX MNXR6494

2. Acetyl-CoA:acetoacetyl-CoA transferase, reversible, EC 2.8.3.8
   Acetoacetyl-CoA + Acetate ⇌ Acetoacetate + Acetyl-CoA  (cytosol)
   Genes: (ECP03047779_RS11945 or ECP03047779_RS09260) and (ECP03047779_RS11940 or ECP03047779_RS09260)
   MetaNetX MNXR340

3. (R)-3-Hydroxybutanoate:NAD+ oxidoreductase, EC 1.1.1.30
   (R)-3-hydroxybutyrate + Nicotinamide adenine dinucleotide ⇌ Acetoacetate + proton + Nicotinamide adenine dinucleotide - reduced  (cytosol)
   Genes: ECP03047779_RS14500
   MetaNetX MNXR943

4. Acetyl-CoA:butyrate-CoA transferase, reversible, EC 2.8.3.8
   Acetate + Butanoyl-CoA ⇌ Acetyl-CoA + Butyrate  (cytosol)
   Genes: (ECP03047779_RS11945 or ECP03047779_RS09260) and (ECP03047779_RS11940 or ECP03047779_RS09260)
   MetaNetX MNXR980

5. glutaryl-CoA dehydrogenase, EC 1.3.8.6
   Flavin adenine dinucleotide oxidized + glutaryl-CoA(5-) + proton → crotonoyl-CoA(4-) + Carbon dioxide + Flavin adenine dinucleotide reduced  (cytosol)
   MetaNetX MNXR83034

6. acyl-CoA dehydrogenase (butanoyl-CoA), EC 1.3.8.1
   crotonoyl-CoA(4-) + proton + Nicotinamide adenine dinucleotide - reduced ⇌ Butanoyl-CoA + Nicotinamide adenine dinucleotide  (cytosol)
   Genes: ECP03047779_RS01155
   MetaNetX MNXR410

7. malate decarboxylating oxidoreductase (decarboxylating), EC 1.1.1.83
   D-Malate + Nicotinamide adenine dinucleotide → Carbon dioxide + Nicotinamide adenine dinucleotide - reduced + Pyruvate  (cytosol)
   Genes: ECP03047779_RS09830 and ECP03047779_RS09830
   MetaNetX MNXR3382

8. succinate-semialdehyde dehydrogenase (NAD), reversible, EC 1.2.1.16, 1.2.1.24
   Water + Nicotinamide adenine dinucleotide + Succinic semialdehyde ⇌ 2 proton + Nicotinamide adenine dinucleotide - reduced + Succinate  (cytosol)
   Genes: ECP03047779_RS08430
   MetaNetX MNXR4909

9. succinate-semialdehyde dehydrogenase (NADP), reversible, EC 1.2.1.16
   Water + Nicotinamide adenine dinucleotide phosphate + Succinic semialdehyde ⇌ 2 proton + Nicotinamide adenine dinucleotide phosphate - reduced + Succinate  (cytosol)
   Genes: ECP03047779_RS14105
   MetaNetX MNXR4910

Genes: ECP03047779_RS12525, ECP03047779_RS20535, ECP03047779_RS11945, ECP03047779_RS09260, ECP03047779_RS11940, ECP03047779_RS01155, ECP03047779_RS14500, ECP03047779_RS09830, ECP03047779_RS08430, ECP03047779_RS14105